# Biosynthesis of cofactors - Xanthomonas citri pv. citri mf20 (part 2 of 2)
KEGG pathway xcf01240
Organism: Xanthomonas citri pv. citri mf20 (Prokaryotes > Bacteria > other Gammaproteobacteria > Xanthomonas)
Derived from the reference map by orthology, which does not show that the pathway is active here.

## Pimeloyl-ACP biosynthesis, BioC-BioH pathway, malonyl-ACP => pimeloyl-ACP (module M00572, partly present)
2. Malonyl-[acp] methyl ester => 3-Ketoglutaryl-[acp] methyl ester. Malonyl-[acp] methyl ester + Malonyl-[acyl-carrier protein] <=> 3-Ketoglutaryl-[acp] methyl ester + CO2 + Acyl-carrier protein (R10115, EC 2.3.1.179, 2.3.1.41). Catalysed by 3-oxoacyl-[acyl-carrier-protein] synthase I: J172_03800, J172_04254; 3-oxoacyl-[acyl-carrier-protein] synthase II: J172_01254.
3. 3-Ketoglutaryl-[acp] methyl ester => 3-Hydroxyglutaryl-[acp] methyl ester. 3-Ketoglutaryl-[acp] methyl ester + NADPH + H+ <=> 3-Hydroxyglutaryl-[acp] methyl ester + NADP+ (R10116, EC 1.1.1.100). Catalysed by 3-oxoacyl-[acyl-carrier protein] reductase: J172_00189, J172_00497, J172_01252, J172_02279, J172_04259.
4. 3-Hydroxyglutaryl-[acp] methyl ester => Enoylglutaryl-[acp] methyl ester. 3-Hydroxyglutaryl-[acp] methyl ester <=> Enoylglutaryl-[acp] methyl ester + H2O (R10117, EC 4.2.1.59). Catalysed by 3-hydroxyacyl-[acyl-carrier-protein] dehydratase: J172_01547.
5. Enoylglutaryl-[acp] methyl ester => Glutaryl-[acp] methyl ester. Reaction R10118. No gene is listed for this step.
6. Glutaryl-[acp] methyl ester => 3-Ketopimeloyl-[acp] methyl ester. Glutaryl-[acp] methyl ester + Malonyl-[acyl-carrier protein] <=> 3-Ketopimeloyl-[acp] methyl ester + CO2 + Acyl-carrier protein (R10119, EC 2.3.1.179, 2.3.1.41). Catalysed by 3-oxoacyl-[acyl-carrier-protein] synthase I: J172_03800, J172_04254; 3-oxoacyl-[acyl-carrier-protein] synthase II: J172_01254.
7. 3-Ketopimeloyl-[acp] methyl ester => 3-Hydroxypimeloyl-[acp] methyl ester. 3-Ketopimeloyl-[acp] methyl ester + NADPH + H+ <=> 3-Hydroxypimeloyl-[acp] methyl ester + NADP+ (R10120, EC 1.1.1.100). Catalysed by 3-oxoacyl-[acyl-carrier protein] reductase: J172_00189, J172_00497, J172_01252, J172_02279, J172_04259.
8. 3-Hydroxypimeloyl-[acp] methyl ester => Enoylpimeloyl-[acp] methyl ester. 3-Hydroxypimeloyl-[acp] methyl ester <=> Enoylpimeloyl-[acp] methyl ester + H2O (R10121, EC 4.2.1.59). Catalysed by 3-hydroxyacyl-[acyl-carrier-protein] dehydratase: J172_01547.
9. Enoylpimeloyl-[acp] methyl ester => Pimeloyl-[acyl-carrier protein] methyl ester. Reaction R10122. No gene is listed for this step.
10. Pimeloyl-[acyl-carrier protein] methyl ester => Pimeloyl-[acyl-carrier protein]. Pimeloyl-[acyl-carrier protein] methyl ester + H2O <=> Pimeloyl-[acyl-carrier protein] + Methanol (R09725, EC 3.1.1.85). Catalysed by pimeloyl-[acyl-carrier protein] methyl ester esterase: J172_00498.

## Ubiquinone biosynthesis, prokaryotes, chorismate (+ polyprenyl-PP) => ubiquinol (module M00117, partly present)
1. Chorismate <=> 4-Hydroxybenzoate. 4-Hydroxybenzoate + Pyruvate <=> Chorismate (R01302, EC 4.1.3.40). Catalysed by chorismate lyase / 3-hydroxybenzoate synthase: J172_04272.
2. 4-Hydroxybenzoate + all-trans-Polyprenyl diphosphate => 4-Hydroxy-3-polyprenylbenzoate. all-trans-Polyprenyl diphosphate + 4-Hydroxybenzoate <=> 4-Hydroxy-3-polyprenylbenzoate + Diphosphate (R05000, EC 2.5.1.39). Catalysed by 4-hydroxybenzoate polyprenyltransferase: J172_00503.
3. 4-Hydroxy-3-polyprenylbenzoate => 2-Polyprenylphenol. Reaction R04985. No gene is listed for this step.
4. 2-Polyprenylphenol => 2-Polyprenyl-6-hydroxyphenol. Reaction R08768. No gene is listed for this step.
5. 2-Polyprenyl-6-hydroxyphenol => 2-Polyprenyl-6-methoxyphenol. 2-Polyprenyl-6-hydroxyphenol + S-Adenosyl-L-methionine <=> 2-Polyprenyl-6-methoxyphenol + S-Adenosyl-L-homocysteine (R08769, EC 2.1.1.222). Catalysed by 2-polyprenyl-6-hydroxyphenyl methylase / 3-demethylubiquinone-9 3-methyltransferase: J172_02540.
6. 2-Polyprenyl-6-methoxyphenol => 2-Methoxy-6-all-trans-polyprenyl-1,4-benzoquinol. 2-Polyprenyl-6-methoxyphenol + Oxygen <=> 2-Methoxy-6-all-trans-polyprenyl-1,4-benzoquinol + H2O (R12658, EC 1.14.13.-). Catalysed by 2-octaprenyl-6-methoxyphenol hydroxylase: J172_00990.
7. 2-Methoxy-6-all-trans-polyprenyl-1,4-benzoquinol => 5-Methoxy-2-methyl-3-(all-trans-polyprenyl)benzene-1,4-diol. S-Adenosyl-L-methionine + 2-Methoxy-6-all-trans-polyprenyl-1,4-benzoquinol <=> S-Adenosyl-L-homocysteine + 5-Methoxy-2-methyl-3-(all-trans-polyprenyl)benzene-1,4-diol (R09737, EC 2.1.1.201). Catalysed by demethylmenaquinone methyltransferase / 2-methoxy-6-polyprenyl-1,4-benzoquinol methylase: J172_00755.
8. 5-Methoxy-2-methyl-3-(all-trans-polyprenyl)benzene-1,4-diol => 3-Demethylubiquinol. 5-Methoxy-2-methyl-3-(all-trans-polyprenyl)benzene-1,4-diol + Reduced acceptor + Oxygen <=> 3-Demethylubiquinol + Acceptor + H2O (R12067, EC 1.14.99.60). Catalysed by 3-demethoxyubiquinol 3-hydroxylase: J172_00991; 3-demethoxyubiquinol 3-hydroxylase: J172_00600.
9. 3-Demethylubiquinol => Ubiquinol. S-Adenosyl-L-methionine + 3-Demethylubiquinol <=> S-Adenosyl-L-homocysteine + Ubiquinol (R12657, EC 2.1.1.64). Catalysed by 2-polyprenyl-6-hydroxyphenyl methylase / 3-demethylubiquinone-9 3-methyltransferase: J172_02540.

## NAD biosynthesis, tryptophan => quinolinate => NAD (module M00912, partly present)
1. L-Tryptophan => L-Formylkynurenine. L-Tryptophan + Oxygen <=> L-Formylkynurenine (R00678, EC 1.13.11.11). Catalysed by tryptophan 2,3-dioxygenase: J172_00563.
2. L-Formylkynurenine => L-Kynurenine. Reaction R01959. No gene is listed for this step.
3. L-Kynurenine => 3-Hydroxy-L-kynurenine. L-Kynurenine + Oxygen + NADPH + H+ <=> 3-Hydroxy-L-kynurenine + NADP+ + H2O (R01960, EC 1.14.13.9). Catalysed by kynurenine 3-monooxygenase: J172_01743.
4. 3-Hydroxy-L-kynurenine => 3-Hydroxyanthranilate. 3-Hydroxy-L-kynurenine + H2O <=> 3-Hydroxyanthranilate + L-Alanine (R02668, EC 3.7.1.3). Catalysed by kynureninase: J172_01744.
5. 3-Hydroxyanthranilate => 2-Amino-3-carboxymuconate semialdehyde. 3-Hydroxyanthranilate + Oxygen <=> 2-Amino-3-carboxymuconate semialdehyde (R02665, EC 1.13.11.6). Catalysed by 3-hydroxyanthranilate 3,4-dioxygenase: J172_01746.
6. 2-Amino-3-carboxymuconate semialdehyde => Quinolinate. Quinolinate + H2O <=> 2-Amino-3-carboxymuconate semialdehyde (R04293). Non-enzymatic.
7. Quinolinate => Nicotinate D-ribonucleotide. Nicotinate D-ribonucleotide + Diphosphate + CO2 <=> Quinolinate + 5-Phospho-alpha-D-ribose 1-diphosphate (R03348, EC 2.4.2.19). Catalysed by nicotinate-nucleotide pyrophosphorylase (carboxylating): J172_02852.
8. Nicotinate D-ribonucleotide => Deamino-NAD+. ATP + Nicotinate D-ribonucleotide <=> Diphosphate + Deamino-NAD+ (R03005, EC 2.7.7.18). Catalysed by nicotinate-nucleotide adenylyltransferase: J172_02951.
9. Deamino-NAD+ => NAD+. ATP + Deamino-NAD+ + L-Glutamine + H2O <=> AMP + Diphosphate + NAD+ + L-Glutamate (R00257, EC 6.3.5.1). Catalysed by NAD+ synthase (glutamine-hydrolysing): J172_03395.

## De novo pyrimidine biosynthesis, glutamine (+ PRPP) => UMP (module M00051, partly present)
1. L-Glutamine => Carbamoyl phosphate. 2 ATP + L-Glutamine + HCO3- + H2O <=> 2 ADP + Orthophosphate + L-Glutamate + Carbamoyl phosphate (R00575, EC 6.3.5.5). Catalysed by carbamoyl-phosphate synthase large subunit: J172_02010; carbamoyl-phosphate synthase small subunit: J172_02008.
2. Carbamoyl phosphate => N-Carbamoyl-L-aspartate. Carbamoyl phosphate + L-Aspartate <=> Orthophosphate + N-Carbamoyl-L-aspartate (R01397, EC 2.1.3.2). Catalysed by aspartate carbamoyltransferase catalytic subunit: J172_03092.
3. N-Carbamoyl-L-aspartate => (S)-Dihydroorotate. (S)-Dihydroorotate + H2O <=> N-Carbamoyl-L-aspartate (R01993, EC 3.5.2.3). Catalysed by dihydroorotase: J172_02523.
4. (S)-Dihydroorotate => Orotate. (S)-Dihydroorotate + Quinone <=> Orotate + Hydroquinone (R01868, EC 1.3.5.2). Catalysed by dihydroorotate dehydrogenase: J172_01952.
5. Orotate + 5-Phospho-alpha-D-ribose 1-diphosphate => Orotidine 5'-phosphate. Orotidine 5'-phosphate + Diphosphate <=> Orotate + 5-Phospho-alpha-D-ribose 1-diphosphate (R01870, EC 2.4.2.10). Catalysed by orotate phosphoribosyltransferase: J172_04072.
6. Orotidine 5'-phosphate => UMP. Orotidine 5'-phosphate <=> UMP + CO2 (R00965, EC 4.1.1.23). Catalysed by orotidine-5'-phosphate decarboxylase: J172_04446.

## Thiamine biosynthesis, prokaryotes, AIR (+ DXP/tyrosine) => TMP/TPP (module M00127, partly present)
1. Sulfur-carrier protein => Adenylyl-[sulfur-carrier protein]. Reaction R07459. No gene is listed for this step.
2. Adenylyl-[sulfur-carrier protein] => Thiocarboxy-[sulfur-carrier protein]. Reaction R07461. No gene is listed for this step.
3. New starting compound: L-Tyrosine => Iminoglycine. Reaction R10246. No gene is listed for this step.
4. 1-Deoxy-D-xylulose 5-phosphate + Iminoglycine + Thiocarboxy-[sulfur-carrier protein] => 2-[(2R,5Z)-2-Carboxy-4-methylthiazol-5(2H)-ylidene]ethyl phosphate. 1-Deoxy-D-xylulose 5-phosphate + Iminoglycine + Thiocarboxy-[sulfur-carrier protein] <=> 2-[(2R,5Z)-2-Carboxy-4-methylthiazol-5(2H)-ylidene]ethyl phosphate + Sulfur-carrier protein + 2 H2O (R10247, EC 2.8.1.10). Catalysed by thiazole synthase: J172_03476.
5. 2-[(2R,5Z)-2-Carboxy-4-methylthiazol-5(2H)-ylidene]ethyl phosphate => 2-(2-Carboxy-4-methylthiazol-5-yl)ethyl phosphate. Reaction R09977. No gene is listed for this step.
6. New starting compound: Aminoimidazole ribotide => 4-Amino-2-methyl-5-(phosphooxymethyl)pyrimidine. Aminoimidazole ribotide + S-Adenosyl-L-methionine <=> 4-Amino-2-methyl-5-(phosphooxymethyl)pyrimidine + 5'-Deoxyadenosine + L-Methionine + Formate + CO (R03472, EC 4.1.99.17). Catalysed by phosphomethylpyrimidine synthase: J172_03622.
7. 4-Amino-2-methyl-5-(phosphooxymethyl)pyrimidine => 4-Amino-5-hydroxymethyl-2-methylpyrimidine diphosphate. ATP + 4-Amino-2-methyl-5-(phosphooxymethyl)pyrimidine <=> ADP + 4-Amino-5-hydroxymethyl-2-methylpyrimidine diphosphate (R04509, EC 2.7.4.7). Catalysed by hydroxymethylpyrimidine/phosphomethylpyrimidine kinase: J172_01898.
8. 4-Amino-5-hydroxymethyl-2-methylpyrimidine diphosphate + 2-(2-Carboxy-4-methylthiazol-5-yl)ethyl phosphate => Thiamin monophosphate. 4-Amino-5-hydroxymethyl-2-methylpyrimidine diphosphate + 2-(2-Carboxy-4-methylthiazol-5-yl)ethyl phosphate <=> Thiamin monophosphate + Diphosphate + CO2 (R10712, EC 2.5.1.3). Catalysed by thiamine-phosphate pyrophosphorylase: J172_03592.
9. Thiamin monophosphate => Thiamin diphosphate. ATP + Thiamin monophosphate <=> ADP + Thiamin diphosphate (R00617, EC 2.7.4.16). Catalysed by thiamine-monophosphate kinase: J172_00867.

## Pyridoxal phosphate biosynthesis, erythrose-4P => pyridoxal-P (module M00124, partly present)
1. D-Erythrose 4-phosphate <=> 4-Phospho-D-erythronate. Reaction R01825. No gene is listed for this step.
2. 4-Phospho-D-erythronate <=> 2-Oxo-3-hydroxy-4-phosphobutanoate. Reaction R04210. No gene is listed for this step.
3. 2-Oxo-3-hydroxy-4-phosphobutanoate <=> O-Phospho-4-hydroxy-L-threonine. O-Phospho-4-hydroxy-L-threonine + 2-Oxoglutarate <=> 2-Oxo-3-hydroxy-4-phosphobutanoate + L-Glutamate (R05085, EC 2.6.1.52). Catalysed by phosphoserine aminotransferase: J172_01792.
4. O-Phospho-4-hydroxy-L-threonine => 2-Amino-3-oxo-4-phosphonooxybutyrate. O-Phospho-4-hydroxy-L-threonine + NAD+ <=> 2-Amino-3-oxo-4-phosphonooxybutyrate + NADH + H+ (R05681, EC 1.1.1.262). Catalysed by 4-hydroxythreonine-4-phosphate dehydrogenase: J172_00982.
5. 2-Amino-3-oxo-4-phosphonooxybutyrate => 3-Amino-2-oxopropyl phosphate. 2-Amino-3-oxo-4-phosphonooxybutyrate <=> 3-Amino-2-oxopropyl phosphate + CO2 (R07406, EC 1.1.1.262). Catalysed by 4-hydroxythreonine-4-phosphate dehydrogenase: J172_00982.
6. 3-Amino-2-oxopropyl phosphate => Pyridoxine phosphate. 3-Amino-2-oxopropyl phosphate + 1-Deoxy-D-xylulose 5-phosphate <=> Pyridoxine phosphate + Orthophosphate + 2 H2O (R05838, EC 2.6.99.2). Catalysed by pyridoxine 5-phosphate synthase: J172_00116.
7. Pyridoxine phosphate => Pyridoxal phosphate. Pyridoxine phosphate + Oxygen <=> Hydrogen peroxide + Pyridoxal phosphate (R00278, EC 1.4.3.5). Catalysed by pyridoxamine 5'-phosphate oxidase: J172_03186.

## C1-unit interconversion, prokaryotes (module M00140, partly present)
1. Tetrahydrofolate => 5,10-Methylenetetrahydrofolate. 5,10-Methylenetetrahydrofolate + Glycine + H2O <=> Tetrahydrofolate + L-Serine (R00945, EC 2.1.2.1). Catalysed by glycine hydroxymethyltransferase: J172_00857.
2. 5,10-Methylenetetrahydrofolate <=> 5,10-Methenyltetrahydrofolate. 5,10-Methylenetetrahydrofolate + NADP+ <=> 5,10-Methenyltetrahydrofolate + NADPH (R01220, EC 1.5.1.5). Catalysed by methylenetetrahydrofolate dehydrogenase (NADP+) / methenyltetrahydrofolate cyclohydrolase: J172_02452.
3. 5,10-Methenyltetrahydrofolate <=> 10-Formyltetrahydrofolate. 5,10-Methenyltetrahydrofolate + H2O <=> 10-Formyltetrahydrofolate + H+ (R01655, EC 3.5.4.9). Catalysed by methylenetetrahydrofolate dehydrogenase (NADP+) / methenyltetrahydrofolate cyclohydrolase: J172_02452.
4. 10-Formyltetrahydrofolate => Tetrahydrofolate. Reaction R00943. No gene is listed for this step.

## Further reactions
* 1,4-Dihydroxy-2-naphthoyl-CoA => 1,4-Dihydroxy-2-naphthoate. 1,4-Dihydroxy-2-naphthoyl-CoA + H2O <=> 1,4-Dihydroxy-2-naphthoate + CoA (R07262, EC 3.1.2.28). Catalysed by 1,4-dihydroxy-2-naphthoyl-CoA hydrolase: J172_00303.
* Demethylmenaquinol => Menaquinol. Demethylmenaquinol + S-Adenosyl-L-methionine <=> Menaquinol + S-Adenosyl-L-homocysteine (R09736, EC 2.1.1.163). Catalysed by demethylmenaquinone methyltransferase / 2-methoxy-6-polyprenyl-1,4-benzoquinol methylase: J172_00755.
* Coproporphyrin III => Fe-coproporphyrin III. Fe-coproporphyrin III + 2 H+ <=> Coproporphyrin III + Fe2+ (R11329, EC 4.99.1.9). Catalysed by protoporphyrin/coproporphyrin ferrochelatase: J172_04393.
* D-Glucose 1-phosphate => UDP-glucose. UTP + D-Glucose 1-phosphate <=> Diphosphate + UDP-glucose (R00289, EC 2.7.7.9). Catalysed by UTP--glucose-1-phosphate uridylyltransferase: J172_02455.
* UDP-glucose => UDP-glucuronate. UDP-glucose + H2O + 2 NAD+ <=> UDP-glucuronate + 2 NADH + 2 H+ (R00286, EC 1.1.1.22). Catalysed by UDPglucose 6-dehydrogenase: J172_01695, J172_03756.
* L-Gulonate => L-Gulono-1,4-lactone. L-Gulono-1,4-lactone + H2O <=> L-Gulonate (R02933, EC 3.1.1.17). Catalysed by gluconolactonase: J172_00661, J172_04419.
* Thiamin monophosphate => Thiamine. Thiamin monophosphate + H2O <=> Thiamine + Orthophosphate (R02135, EC 3.1.3.1). Catalysed by alkaline phosphatase: J172_02932.
* 3-Aminopropanal => beta-Alanine. 3-Aminopropanal + NAD+ + H2O <=> beta-Alanine + NADH + H+ (R00904, EC 1.2.1.3). Catalysed by aldehyde dehydrogenase (NAD+): J172_01000, J172_04410.
* 8-Amino-7-(carboxyamino)nonanoate => Dethiobiotin. 8-Amino-7-(carboxyamino)nonanoate + ATP <=> Dethiobiotin + ADP + Orthophosphate (R12934, EC 6.3.3.3). Catalysed by dethiobiotin synthetase: J172_03792.
* Phylloquinone => Phylloquinol. Phylloquinone + NADH + H+ <=> Phylloquinol + NAD+ (R03816, EC 1.6.5.2). Catalysed by NAD(P)H dehydrogenase (quinone): J172_00194, J172_02385; NAD(P)H dehydrogenase (quinone): J172_01053, J172_03883; NAD(P)H dehydrogenase (quinone): J172_00449.
* Heme => Heme O. Heme + H2O + trans,trans-Farnesyl diphosphate <=> Heme O + Diphosphate (R07411, EC 2.5.1.141). Catalysed by heme o synthase: J172_04047.
* Heme O => Heme A. Heme O + H2O + 2 Acceptor <=> Heme A + 2 Reduced acceptor (R07412, EC 1.17.99.9). Catalysed by heme a synthase: J172_04048.
* GTP => 7,8-Dihydroneopterin 3'-triphosphate. GTP + H2O <=> 7,8-Dihydroneopterin 3'-triphosphate + Formate (R00424, EC 3.5.4.16). Catalysed by GTP cyclohydrolase IA: J172_04475; GTP cyclohydrolase IB: J172_01927.
* 7,8-Dihydroneopterin 3'-triphosphate => 6-Pyruvoyltetrahydropterin. 7,8-Dihydroneopterin 3'-triphosphate <=> 6-Pyruvoyltetrahydropterin + Triphosphate (R04286, EC 4.2.3.12). Catalysed by 6-pyruvoyltetrahydropterin/6-carboxytetrahydropterin synthase: J172_03790.
* 4-Methyl-5-(2-phosphooxyethyl)thiazole + 4-Amino-5-hydroxymethyl-2-methylpyrimidine diphosphate => Thiamin monophosphate. 4-Amino-5-hydroxymethyl-2-methylpyrimidine diphosphate + 4-Methyl-5-(2-phosphooxyethyl)thiazole <=> Diphosphate + Thiamin monophosphate (R03223, EC 2.5.1.3). Catalysed by thiamine-phosphate pyrophosphorylase: J172_03592.
* Menaquinone => Menaquinol. Menaquinone + H+ + NADH <=> Menaquinol + NAD+ (R02964, EC 1.6.5.2). Catalysed by NAD(P)H dehydrogenase (quinone): J172_00194, J172_02385; NAD(P)H dehydrogenase (quinone): J172_01053, J172_03883; NAD(P)H dehydrogenase (quinone): J172_00449.
* NAD+ => NADP+. ATP + NAD+ <=> ADP + NADP+ (R00104, EC 2.7.1.23). Catalysed by NAD+ kinase: J172_01738.
* Dihydrofolate <=> Folate. Dihydrofolate + NAD+ <=> Folate + NADH + H+ (R02235, EC 1.5.1.3). Catalysed by dihydrofolate reductase: J172_00962.
* Folate => Tetrahydrofolate. Tetrahydrofolate + 2 NAD+ <=> Folate + 2 NADH + 2 H+ (R00937, EC 1.5.1.3). Catalysed by dihydrofolate reductase: J172_00962.
* Tetrahydrofolate <=> THF-L-glutamate. ATP + Tetrahydrofolate + L-Glutamate <=> ADP + Orthophosphate + THF-L-glutamate (R00942, EC 6.3.2.17). Catalysed by dihydrofolate synthase / folylpolyglutamate synthase: J172_01145.
* Folate => Tetrahydrofolate. Tetrahydrofolate + 2 NADP+ <=> Folate + 2 NADPH + 2 H+ (R00940, EC 1.5.1.3). Catalysed by dihydrofolate reductase: J172_00962.
* Dihydrofolate <=> Folate. Dihydrofolate + NADP+ <=> Folate + NADPH + H+ (R02236, EC 1.5.1.3). Catalysed by dihydrofolate reductase: J172_00962.
* UDP-glucuronate <=> UDP-D-galacturonate (R01385, EC 5.1.3.6). Catalysed by UDP-glucuronate 4-epimerase: J172_04077.
* 4-Amino-5-hydroxymethyl-2-methylpyrimidine => 4-Amino-2-methyl-5-(phosphooxymethyl)pyrimidine. ATP + 4-Amino-5-hydroxymethyl-2-methylpyrimidine <=> ADP + 4-Amino-2-methyl-5-(phosphooxymethyl)pyrimidine (R03471, EC 2.7.1.49). Catalysed by hydroxymethylpyrimidine/phosphomethylpyrimidine kinase: J172_01898.
* Enzyme N6-(dihydrolipoyl)lysine <=> Enzyme N6-(lipoyl)lysine. Enzyme N6-(dihydrolipoyl)lysine + NAD+ <=> Enzyme N6-(lipoyl)lysine + NADH + H+ (R07618, EC 1.8.1.4). Catalysed by dihydrolipoyl dehydrogenase: J172_01676, J172_03834.
* Pyridoxal <=> Pyridoxal phosphate. ATP + Pyridoxal <=> ADP + Pyridoxal phosphate (R00174, EC 2.7.1.35). Catalysed by pyridoxine kinase: J172_01666.
* L-Methionine => S-Adenosyl-L-methionine. Orthophosphate + Diphosphate + S-Adenosyl-L-methionine <=> ATP + L-Methionine + H2O (R00177, EC 2.5.1.6). Catalysed by S-adenosylmethionine synthetase: J172_00930.
* Nicotinate => Nicotinate D-ribonucleotide. Nicotinate D-ribonucleotide + Diphosphate + ADP + Orthophosphate <=> Nicotinate + 5-Phospho-alpha-D-ribose 1-diphosphate + ATP + H2O + H+ (R01724, EC 6.3.4.21). Catalysed by nicotinate phosphoribosyltransferase: J172_03697.
* Cob(I)alamin => Cobamide coenzyme. ATP + Cob(I)alamin <=> Triphosphate + Cobamide coenzyme (R01492, EC 2.5.1.17). Catalysed by cob(I)alamin adenosyltransferase: J172_00988; cob(I)alamin adenosyltransferase: J172_03364.
* Biopterin => Tetrahydrobiopterin. Tetrahydrobiopterin + 2 NADP+ <=> Biopterin + 2 NADPH + 2 H+ (R01812, EC 1.5.1.33). Catalysed by pteridine reductase: J172_00799.
* Pyridoxine <=> Pyridoxine phosphate. ATP + Pyridoxine <=> ADP + Pyridoxine phosphate (R01909, EC 2.7.1.35). Catalysed by pyridoxine kinase: J172_01666.
* 3-(4-Hydroxyphenyl)pyruvate => Homogentisate. 3-(4-Hydroxyphenyl)pyruvate + Oxygen <=> Homogentisate + CO2 (R02521, EC 1.13.11.27). Catalysed by 4-hydroxyphenylpyruvate dioxygenase: J172_00567.
* Biopterin => 7,8-Dihydrobiopterin. 7,8-Dihydrobiopterin + NADP+ <=> Biopterin + NADPH + H+ (R12644, EC 1.5.1.33). Catalysed by pteridine reductase: J172_00799.
* 7,8-Dihydrobiopterin => Tetrahydrobiopterin. Tetrahydrobiopterin + NADP+ <=> 7,8-Dihydrobiopterin + NADPH + H+ (R11765, EC 1.5.1.3, 1.5.1.33). Catalysed by dihydrofolate reductase: J172_00962; pteridine reductase: J172_00799.
* THF-polyglutamate <=> THF-polyglutamate. ATP + THF-polyglutamate(n) + L-Glutamate <=> ADP + Orthophosphate + THF-polyglutamate(n+1) (R04241, EC 6.3.2.17). Catalysed by dihydrofolate synthase / folylpolyglutamate synthase: J172_01145.

## Modules complete in this genome
* Riboflavin biosynthesis, plants and bacteria, GTP => riboflavin/FMN/FAD (M00125)
* Tetrahydrofolate biosynthesis, GTP => THF (M00126)
* Adenine ribonucleotide biosynthesis, IMP => ADP,ATP (M00049)
* Pyrimidine ribonucleotide biosynthesis, UMP => UDP/UTP,CDP/CTP (M00052)
* Glutathione biosynthesis, glutamate => glutathione (M00118)
* Pantothenate biosynthesis, valine/L-aspartate => pantothenate (M00119)
* Coenzyme A biosynthesis, pantothenate => CoA (M00120)
* Heme biosynthesis, plants and bacteria, glutamate => heme (M00121)
* Cobalamin biosynthesis, cobyrinate a,c-diamide => cobalamin (M00122)
* Biotin biosynthesis, pimeloyl-ACP/CoA => biotin (M00123)
* Siroheme biosynthesis, glutamyl-tRNA => siroheme (M00846)
* Lipoic acid biosynthesis, plants and bacteria, octanoyl-ACP => dihydrolipoyl-E2/H (M00881)
* Molybdenum cofactor biosynthesis, GTP => molybdenum cofactor (M00880)
